CBS7960 (cdanielmachado/yeast_36_strains): Transport, Golgi Apparatus
Organism: Saccharomyces cerevisiae S288C
6 reactions and 2 genes.
The model file names no subsystems; reactions are grouped by the subsystem or pathway that their identifiers have in BiGG, VMH, KEGG or MetaCyc, so a group may be only a fragment of its pathway.

reaction | equation | compartment | EC | gene rule | PMID
CO2 Golgi transport | CO2 [cytosol] <-> CO2 [golgi apparatus] | several | - | - | -
GDP mannose antiport | GDP-D-mannose [cytosol] + GMP [golgi apparatus] -> GDP-D-mannose [golgi apparatus] + GMP [cytosol] | several | - | VRG4 | -
GDP Golgi transport via proton anitport | GDP [golgi apparatus] + H+ [cytosol] <-> GDP [cytosol] + H+ [golgi apparatus] | several | - | - | -
Phosphatidylethanolamine Golgi transport  yeast specific | Phosphatidylethanolamine yeast specific [cytosol] <-> Phosphatidylethanolamine yeast specific [golgi apparatus] | several | - | - | -
Phosphatidylserine Golgi transport  yeast specific | Phosphatidylserine yeast specific [cytosol] <-> Phosphatidylserine yeast specific [golgi apparatus] | several | - | - | -
UDPgalactose transport  Golgi apparatus | UDPgalactose [cytosol] -> UDPgalactose [golgi apparatus] | several | - | HUT1 | -